Cell wall biosynthesis in Escherichia coli KTE134
Subsystem of AGORA2 Escherichia coli KTE134, a genome-scale metabolic model of Escherichia coli KTE134, version 2.01. It holds 40 reactions and 40 genes.

1. R07384 (CDPEAS)
   CMP + 2 proton + Plasmenylethanolamine <-> 1-Alkenyl-2-acylglycerol + CDP-ethanolamine(1-)  (cytosol)
   Genes: A1YK_RS11970 or WP_000964122.1

2. Ethanolamine ammonia-lyase (ETHAAL), EC 4.3.1.7
   Ethanolamine -> Acetaldehyde + Ammonium  (cytosol)
   Genes: (A1YK_RS14260 or WP_000769961.1) or (WP_000372321.1 or A1YK_RS14255) or (WP_000423742.1 or A1YK_RS06055)

3. Ethanolamine phosphorylase (ETHAP), EC 4.99.1.-
   Ethanolamine + hydrogenphosphate -> (2-Aminoethyl)phosphonate + Hydrogen peroxide  (cytosol)
   Genes: A1YK_RS19225

4. glucosamine-1-phosphate N-acetyltransferase (G1PACT), EC 2.3.1.157
   Acetyl-CoA + D-Glucosamine 1-phosphate -> N-Acetyl-D-glucosamine 1-phosphate + Coenzyme A + proton  (cytosol)
   Genes: 1182717.3.731_5_4.peg

5. glutamine synthetase (uaaAgld) (GLNSP1), EC 6.3.1.2
   ATP + Ammonium + Undecaprenyl-diphospho-N-acetylmuramoyl-(N-acetylglucosamine)-L-alanyl-D-glutamyl-L-lysyl-D-alanyl-D-alanine -> ADP + proton + hydrogenphosphate + Undecaprenyl-diphospho-N-acetylmuramoyl-(N-acetylglucosamine)-L-alanyl-D-glutaminyl-L-lysyl-D-alanyl-D-alanine  (cytosol)
   Genes: A1YK_RS21925

6. 3-hydroxybutyryl-CoA dehydrogenase (HBCD), EC 1.1.1.157
   3-hydroxyadipyl-CoA + Nicotinamide adenine dinucleotide -> 2 proton + Nicotinamide adenine dinucleotide - reduced + 3-Oxoadipyl-CoA  (cytosol)

7. Hexadecanoyl(palmitoyl)-glycerol-3-phosphate O-acyltransferase (HDG3PACT)
   Glycerol 3-phosphate + fa6coa,Iso-C16:0 CoA Isohexadecanoyl-CoA <-> 1-hexadecanoyl-sn-glycerol 3-phosphate + Coenzyme A  (cytosol)
   Genes: (WP_001272796.1 or A1YK_RS22805) or (A1YK_RS06575 and A1YK_RS17820)

8. phosphoglucosamine mutase (PGAMT), EC 5.4.2.10
   D-Glucosamine 1-phosphate <-> D-Glucosamine 6-phosphate  (cytosol)
   Genes: 1182717.3.1330_3.peg

9. Stearoyl-glycerol-3-phosphate O-acyltransferase (SGAT)
   Glycerol 3-phosphate + Stearoyl-CoA (n-C18:0CoA) -> 1-octadecanoyl-sn-glycerol 3-phosphate + Coenzyme A  (cytosol)
   Genes: (A1YK_RS22805 or WP_001272796.1) or (A1YK_RS17820 and A1YK_RS06575)

10. Tetradecanoyl-CoA(myristoyl)-glycerol-3-phosphate O-acyltransferase (TDG3PACT)
   Glycerol 3-phosphate + Tetradecanoyl-CoA (n-C14:0CoA) <-> 1-tetradecanoyl-sn-glycerol 3-phosphate + Coenzyme A  (cytosol)
   Genes: (A1YK_RS22805 or WP_001272796.1) or (A1YK_RS06575 and A1YK_RS17820)

11. dTDP-4-amino-4,6-dideoxy-D-glucose transaminase (TDPAGTA), EC 2.6.1.59
   dTDP-4-dehydro-6-deoxy-alpha-D-glucose(2-) + L-glutamate -> 2-Oxoglutarate + dTDP-4-amino-4,6-dideoxy-D-galactose  (cytosol)
   Genes: A1YK_RS21545

12. dTDP-4-amino-4,6-dideoxy-D-glucose acetyltransferase (TDPADGAT), EC 2.3.1.210
   Acetyl-CoA + dTDP-4-amino-4,6-dideoxy-D-galactose -> Coenzyme A + dTDP-4-acetamido-4,6-dideoxy-D-galactose + proton  (cytosol)
   Genes: A1YK_RS21540

13. DTDP-4-Dehydrorhamnose 3, 5-Epimerase (TDPDRE), EC 5.1.3.13
   dTDP-4-dehydro-6-deoxy-alpha-D-glucose(2-) -> dTDP-4-dehydro-6-deoxy-L-mannose(2-)  (cytosol)
   Genes: WP_001100793.1 or A1YK_RS03665

14. myristoyl-lipoteichoic acid synthesis (n=24), linked, N-acetylglucosamine substituted (TECA5S140), EC 2.7.8.-
   Myristoyllipoteichoic acid (n=24), linked, unsubstituted + 24 UDP-N-acetyl-alpha-D-glucosamine(2-) <-> 24 proton + Myristoyllipoteichoic acid (n=24), linked, N-acetyl-D-glucosamine + 24 UDP  (cytosol)
   Genes: A1YK_RS21510

15. palmitoyl-lipoteichoic acid synthesis (n=24), linked, N-acetylglucosamine substituted (TECA5S160), EC 2.7.8.-
   Palmitoyllipoteichoic acid (n=24), linked, unsubstituted + 24 UDP-N-acetyl-alpha-D-glucosamine(2-) <-> 24 proton + Palmitoyllipoteichoic acid (n=24), linked, N-acetyl-D-glucosamine + 24 UDP  (cytosol)
   Genes: A1YK_RS21510

16. stearoyl-lipoteichoic acid synthesis (n=24), linked, N-acetylglucosamine substituted (TECA5S180), EC 2.7.8.-
   Stearoyllipoteichoic acid (n=24), linked, unsubstituted + 24 UDP-N-acetyl-alpha-D-glucosamine(2-) <-> 24 proton + Stearoyllipoteichoic acid (n=24), linked, N-acetyl-D-glucosamine + 24 UDP  (cytosol)
   Genes: A1YK_RS21510

17. anteisopentadecanoyl-lipoteichoic acid synthesis (n=24), linked, N-acetylglucosamine substituted (TECA5SAI15), EC 2.7.8.-
   Anteisopentadecanoyllipoteichoic acid (n=24), linked, unsubstituted + 24 UDP-N-acetyl-alpha-D-glucosamine(2-) <-> Anteisopentadecanoyllipoteichoic acid (n=24), linked, N-acetyl-D-glucosamine + 24 proton + 24 UDP  (cytosol)
   Genes: A1YK_RS21510

18. anteisoheptadecanoyl-lipoteichoic acid synthesis (n=24), linked, N-acetylglucosamine substituted (TECA5SAI17), EC 2.7.8.-
   Anteisoheptadecanoyllipoteichoic acid (n=24), linked, unsubstituted + 24 UDP-N-acetyl-alpha-D-glucosamine(2-) <-> Anteisoheptadecanoyllipoteichoic acid (n=24), linked, N-acetyl-D-glucosamine + 24 proton + 24 UDP  (cytosol)
   Genes: A1YK_RS21510

19. isotetradecanoyl-lipoteichoic acid synthesis (n=24), linked, N-acetylglucosamine substituted (TECA5SI14), EC 2.7.8.-
   Isotetradecanoyllipoteichoic acid (n=24), linked, unsubstituted + 24 UDP-N-acetyl-alpha-D-glucosamine(2-) <-> 24 proton + Isotetradecanoyllipoteichoic acid (n=24), linked, N-acetyl-D-glucosamine + 24 UDP  (cytosol)
   Genes: A1YK_RS21510

20. isopentadecanoyl-lipoteichoic acid synthesis (n=24), linked, N-acetylglucosamine substituted (TECA5SI15), EC 2.7.8.-
   Isopentadecanoyllipoteichoic acid (n=24), linked, unsubstituted + 24 UDP-N-acetyl-alpha-D-glucosamine(2-) <-> 24 proton + Isopentadecanoyllipoteichoic acid (n=24), linked, N-acetyl-D-glucosamine + 24 UDP  (cytosol)
   Genes: A1YK_RS21510

21. isohexadecanoyl-lipoteichoic acid synthesis (n=24), linked, N-acetylglucosamine substituted (TECA5SI16), EC 2.7.8.-
   Isohexadecanoyllipoteichoic acid (n=24), linked, unsubstituted + 24 UDP-N-acetyl-alpha-D-glucosamine(2-) <-> 24 proton + Isohexadecanoyllipoteichoic acid (n=24), linked, N-acetyl-D-glucosamine + 24 UDP  (cytosol)
   Genes: A1YK_RS21510

22. isoheptadecanoyl-lipoteichoic acid synthesis (n=24), linked, N-acetylglucosamine substituted (TECA5SI17), EC 2.7.8.-
   Isoheptadecanoyllipoteichoic acid (n=24), linked, unsubstituted + 24 UDP-N-acetyl-alpha-D-glucosamine(2-) <-> 24 proton + Isoheptadecanoyllipoteichoic acid (n=24), linked, N-acetyl-D-glucosamine + 24 UDP  (cytosol)
   Genes: A1YK_RS21510

23. teichuronic acid n=45 unlinked GalNAc-GlcA repeated (TEICH45)
   45 UDP-N-acetyl-D-galactosamine(2-) + 45 UDP-D-glucuronate <-> 45 proton + teichuronic acid (GlcA + GalNac, 45 repeating unit) + 45 UDP + 45 UMP  (cytosol)
   Genes: unknown genes and A1YK_RS03660 and unknown genes

24. UDP-N-acetylenolpyruvoylglucosamine reductase (UAPGR), EC 1.1.1.158
   proton + Nicotinamide adenine dinucleotide phosphate - reduced + UDP-N-acetyl-3-O-(1-carboxyvinyl)-D-glucosamine -> Nicotinamide adenine dinucleotide phosphate + UDP-N-acetylmuramate  (cytosol)
   Genes: A1YK_RS22440 or WP_001016652.1

25. UDP-N-acetylmuramoyl-L-alanine synthetase (UAMAS), EC 6.3.2.8
   L-alanine + ATP + UDP-N-acetylmuramate -> ADP + proton + hydrogenphosphate + UDP-N-acetylmuramoyl-L-alanine  (cytosol)
   Genes: A1YK_RS11950 or (WP_000919226.1 or WP_000044833.1)

26. UDP-N-acetylmuramoyl-L-alanyl-D-glutamate synthetase (UAMAGS), EC 6.3.2.9
   ATP + D-Glutamate + UDP-N-acetylmuramoyl-L-alanine -> ADP + proton + hydrogenphosphate + UDP-N-acetylmuramoyl-L-alanyl-D-glutamate  (cytosol)
   Genes: A1YK_RS11965

27. UDP-N-acetylmuramoyl-L-alanyl-D-glutamate:L-lysine ligase (AMAGLL)
   ATP + L-lysine + UDP-N-acetylmuramoyl-L-alanyl-D-glutamate <-> ADP + proton + hydrogenphosphate + UDP-N-acetylmuramoyl-L-alanyl-alpha-D-glutamyl-L-lysine  (cytosol)
   Genes: WP_000192751.1 or A1YK_RS16620

28. UDP-N-acetylmuramoyl-L-alanyl-D-glutamyl-meso-2,6-diaminopimelate synthetase (UAAGDS), EC 6.3.2.13
   meso-2,6-Diaminoheptanedioate + ATP + UDP-N-acetylmuramoyl-L-alanyl-D-glutamate -> ADP + proton + hydrogenphosphate + UDP-N-acetylmuramoyl-L-alanyl-D-gamma-glutamyl-meso-2,6-diaminopimelate  (cytosol)
   Genes: A1YK_RS11980

29. UDP-N-acetylmuramoyl-L-alanyl-D-glutamyl-meso-2,6-diaminopimeloyl-D-alanyl-D-alanine synthetase (UGMDDS), EC 6.3.2.15
   D-Alanyl-D-alanine + ATP + UDP-N-acetylmuramoyl-L-alanyl-D-gamma-glutamyl-meso-2,6-diaminopimelate -> ADP + proton + hydrogenphosphate + UDP-N-acetylmuramoyl-L-alanyl-D-glutamyl-meso-2,6-diaminopimeloyl-D-alanyl-D-alanine  (cytosol)

30. phospho-N-acetylmuramoyl-pentapeptide-transferase (meso-2,6-diaminopimelate) (PAPPT3), EC 2.7.8.13
   Undecaprenyl phosphate + UDP-N-acetylmuramoyl-L-alanyl-D-glutamyl-meso-2,6-diaminopimeloyl-D-alanyl-D-alanine -> Undecaprenyl-diphospho-N-acetylmuramoyl-L-alanyl-D-glutamyl-meso-2,6-diaminopimeloyl-D-alanyl-D-alanine + UMP  (cytosol)
   Genes: A1YK_RS11970 or WP_000964122.1

31. UDP-N-acetylglucosamine-N-acetylmuramyl-(pentapeptide)pyrophosphoryl-undecaprenol N-acetylglucosamine transferase (UAGPT3), EC 2.4.1.227
   UDP-N-acetyl-alpha-D-glucosamine(2-) + Undecaprenyl-diphospho-N-acetylmuramoyl-L-alanyl-D-glutamyl-meso-2,6-diaminopimeloyl-D-alanyl-D-alanine -> proton + Undecaprenyl-diphospho-N-acetylmuramoyl-(N-acetylglucosamine)-L-ala-D-glu-meso-2,6-diaminopimeloyl-D-ala-D-ala + UDP  (cytosol)
   Genes: A1YK_RS11955 or WP_000016559.1

32. glutamine synthetase (uaagmda) (GLNSP3), EC 6.3.1.2
   ATP + Ammonium + Undecaprenyl-diphospho-N-acetylmuramoyl-(N-acetylglucosamine)-L-ala-D-glu-meso-2,6-diaminopimeloyl-D-ala-D-ala -> ADP + proton + hydrogenphosphate + Undecaprenyl-diphospho-N-acetylmuramoyl-(N-acetylglucosamine)-L-alanyl-D-glutaminyl-meso-2,6-diaminopimeloyl-D-alanyl-D-alanine  (cytosol)
   Genes: A1YK_RS21925

33. Peptidoglycan subunit synthesis (PEPGLY)
   Peptidoglycan polymer (n-1 subunits) + proton + Undecaprenyl-diphospho-N-acetylmuramoyl-(N-acetylglucosamine)-L-ala-D-glu-meso-2,6-diaminopimeloyl-D-ala-D-ala -> Peptidoglycan polymer (n subunits) + Carbon dioxide + Undecaprenyl diphosphate  (cytosol)
   Genes: A1YK_RS11670 or A1YK_RS19340

34. undecaprenyl-diphosphatase (UDCPDP), EC 3.6.1.27
   Water + Undecaprenyl diphosphate -> proton + hydrogenphosphate + Undecaprenyl phosphate  (cytosol)
   Genes: WP_001305111.1 or A1YK_RS17810 or WP_001309379.1

35. UDP-N-acetylglucosamine:undecaprenylphosphate N-acetylglucosamine -1-phosphate transferase (ACGAMT), EC 2.7.8.33
   UDP-N-acetyl-alpha-D-glucosamine(2-) + Undecaprenyl phosphate -> UMP + Undecaprenyl diphospho N-acetyl-glucosamine  (cytosol)
   Genes: A1YK_RS21510

36. phospho-N-acetylmuramoyl-pentapeptide-transferase (gamma-glutamate) (PAPPT2), EC 2.7.8.13
   UDP-N-acetylmuramoyl-L-alanyl-gamma-D-glutamyl-L-lysyl-D-alanyl-D-alanine + Undecaprenyl phosphate -> Undecaprenyl-diphospho-N-acetylmuramoyl-L-alanyl-gamma-D-glutamyl-L-lysyl-D-alanyl-D-alanine + UMP  (cytosol)
   Genes: WP_000964122.1 or A1YK_RS11970

37. UDP-N-acetylglucosamine-N-acetylmuramyl-(pentapeptide)pyrophosphoryl-undecaprenol N-acetylglucosamine transferase (UAGPT2), EC 2.4.1.227
   Undecaprenyl-diphospho-N-acetylmuramoyl-L-alanyl-gamma-D-glutamyl-L-lysyl-D-alanyl-D-alanine + UDP-N-acetyl-alpha-D-glucosamine(2-) -> proton + Undecaprenyl-diphospho-N-acetylmuramoyl-(N-acetylglucosamine)-L-alanyl-gamma-D-glutamyl-L-lysyl-D-alanyl-D-alanine + UDP  (cytosol)
   Genes: WP_000016559.1 or A1YK_RS11955

38. glutamine synthetase (uaaGgla) (GLNSP2), EC 6.3.1.2
   ATP + Ammonium + Undecaprenyl-diphospho-N-acetylmuramoyl-(N-acetylglucosamine)-L-alanyl-gamma-D-glutamyl-L-lysyl-D-alanyl-D-alanine -> ADP + proton + hydrogenphosphate + Undecaprenyl-diphospho-N-acetylmuramoyl-(N-acetylglucosamine)-L-alanyl-D-isoglutaminyl-L-lysyl-D-alanyl-D-alanine  (cytosol)
   Genes: A1YK_RS21925

39. Undecaprenyl diphosphate synthase (UDCPDPS), EC 2.5.1.31
   Farnesyl diphosphate + 8 Isopentenyl diphosphate -> 8 Diphosphate + Undecaprenyl diphosphate  (cytosol)
   Genes: A1YK_RS11555

40. URFGTT, EC 2.1.1.-
   2-Octaprenyl-6-methoxy-1,4-benzoquinone + S-Adenosyl-L-methionine -> 2-Octaprenyl-3-methyl-6-methoxy-1,4-benzoquinone + S-Adenosyl-L-homocysteine + proton  (cytosol)
   Genes: 1182717.3.637_13.peg